One subsystem of Path2Models BMID000000141943, a genome-scale metabolic model of Nitrobacter winogradskyi (strain Nb-255 / ATCC 25391): 18 reactions and 24 genes.
The model assigns no subsystems; reactions are grouped by the KEGG pathway of their KEGG reaction, so a group may be only a fragment of its pathway. Arrows are two-way because the pipeline did not curate directions.

reaction | equation | compartment | EC | gene rule | PMID
Acetyl-CoA:acetyl-CoA C-acetyltransferase | CoA + acetoacetyl-CoA(4-) <-> 2 acetyl-CoA(4-) | intracellular | 2.3.1.16, 2.3.1.9 | Nwi_0279 or Nwi_2160 or Nwi_2994 or Nwi_3060 | -
3-Oxopropanoate:NAD+ oxidoreductase (decarboxylating, CoA-acetylating) | CoA + 3-oxopropanoate + NAD(+) <-> NADH(2-) + CO(2) + acetyl-CoA(4-) | intracellular | 1.2.1.-, 1.2.1.18, 1.2.1.27 | Nwi_2159 or MetaCyc_GJEG_2201_MONOMER | -
3-Oxopropanoate:NADP+ oxidoreductase (decarboxylating, CoA-acetylating) | CO(2) + acetyl-CoA(4-) + NADPH <-> CoA + 3-oxopropanoate + NADP(+) | intracellular | 1.2.1.-, 1.2.1.18 | Nwi_2159 | -
L-Alanine:3-oxopropanoate aminotransferase | 3-oxopropanoate + L-alanine zwitterion <-> beta-alanine zwitterion + pyruvate | intracellular | 2.6.1.18 | Nwi_2537 or MetaCyc_GJEG_2586_MONOMER | -
beta-alanine:2-oxoglutarate aminotransferase | 3-oxopropanoate + L-glutamate <-> beta-alanine zwitterion + 2-oxoglutarate | intracellular | 2.6.1.19, 2.6.1.55 | Nwi_2537 | -
3-oxopropanoate:NADP+ oxidoreductase (CoA-malonylating) | H(+) + malonyl-CoA(5-) + NADPH <-> CoA + 3-oxopropanoate + NADP(+) | intracellular | 1.2.1.-, 1.2.1.18, 1.2.1.75 | Nwi_2159 | -
Acetyl-CoA:carbon-dioxide ligase (ADP-forming) | H(+) + malonyl-CoA(5-) + ADP + phosphate <-> acetyl-CoA(4-) + ATP + bicarbonate | intracellular | 6.4.1.2 | Nwi_0053 or Nwi_0392 or Nwi_1752 or Nwi_1753 | -
Propanoyl-CoA:carbon-dioxide ligase (ADP-forming) | H(+) + (S)-methylmalonyl-CoA(5-) + ADP + phosphate <-> ATP + bicarbonate + propionyl-CoA(4-) | intracellular | 6.4.1.3 | Nwi_1401 or Nwi_1736 | -
(S)-Methylmalonate semialdehyde:NAD+ oxidoreductase (CoA-propanoylating) | CoA + NAD(+) + (S)-methylmalonate semialdehyde <-> NADH(2-) + CO(2) + propionyl-CoA(4-) | intracellular | 1.2.1.27 | Nwi_2159 | -
3-Oxopropanoate:NAD+ oxidoreductase (decarboxylating, CoA-acetylating) | H(+) + NADH(2-) + (R)-methylmalonyl-CoA(5-) <-> CoA + NAD(+) + (S)-methylmalonate semialdehyde | intracellular | 1.2.1.18 | Nwi_2159 | -
Propionyladenylate:CoA propionyltransferase | H(+) + AMP + propionyl-CoA(4-) <-> CoA + propanoyl-AMP(1-) | intracellular | 6.2.1.1, 6.2.1.17 | Nwi_0467 | -
ATP:propanoate adenylyltransferase | H(+) + ATP + propionate <-> diphosphate(3-) + propanoyl-AMP(1-) | intracellular | 2.8.3.1, 6.2.1.1, 6.2.1.17 | Nwi_0467 | -
3-Hydroxypropionyl-CoA hydro-lyase | H2O + acryloyl-CoA(4-) <-> 3-hydroxypropanoyl-CoA(4-) | intracellular | 4.2.1.116, 4.2.1.17 | Nwi_2157 or Nwi_2252 or Nwi_2993 | -
ATP:propanoate phosphotransferase | ATP + propionate <-> propanoyl phosphate + ADP | intracellular | 2.7.2.1, 2.7.2.15 | Nwi_1948 | -
Succinate:CoA ligase (ADP-forming) | ADP + phosphate + succinyl-CoA(5-) <-> CoA + succinate(2-) + ATP | intracellular | 6.2.1.4, 6.2.1.5 | Nwi_0420 or Nwi_0421 | -
Succinate:CoA ligase (GDP-forming) | H(+) + CoA + succinate(2-) + GTP <-> GDP(2-) + phosphate + succinyl-CoA(5-) | intracellular | 6.2.1.4 | Nwi_0420 or Nwi_0421 | -
(R)-Methylmalonyl-CoA CoA-carbonylmutase | succinyl-CoA(5-) <-> (R)-methylmalonyl-CoA(5-) | intracellular | 5.4.99.2 | Nwi_2236 or Nwi_2238 | -
Methylmalonyl-CoA epimerase | (R)-methylmalonyl-CoA(5-) <-> (S)-methylmalonyl-CoA(5-) | intracellular | 5.1.99.1 | Nwi_1871 | -

Subsystem: Propanoate metabolism